modelKMX_Hemoglobin (edkerk/pcSecYeastSpecies): Reactions with no subsystem (part 17 of 106)
Organism: an organism or community that the file does not name
17128 reactions and 738 genes.

3286. r_KLMA_10216_subunit_degradation
   696 ATP + 696 H2O + KLMA 10216 subunit -> 696 H+ + 696 ADP + 696 phosphate + 33 L-glycine + 83 L-serine + 17 L-glutamate + 26 L-glutamine + 36 L-aspartate + 47 L-alanine + 26 L-asparagine + 3 L-arginine + 77 L-threonine + 12 L-cysteine + 8 L-tryptophan + 5 L-methionine + 30 L-leucine + 23 L-valine + 19 L-isoleucine + 28 L-lysine + 22 L-proline + 2 L-histidine + 24 L-phenylalanine + 16 L-tyrosine  (cytoplasm)

3287. KLMA 10216 OG M1 cycle accumulation
   KLMA_10216_OG_M1_misf -> KLMA_10216_OG_M1_misf2  (endoplasmic reticulum)

3288. KLMA 10216 OG M1 GLOG Golgi O linked manosylation I sec Kre2p ktr1p ktr3p complex
   12 GDP-alpha-D-mannose[Golgi] + KLMA 10216 OG M1[Golgi] -> 12 GDP[Golgi] + KLMA 10216 OG M1 GOG G1[Golgi]  (Golgi)

3289. KLMA 10216 OG M1 GLOG Golgi O linked manosylation II sec Mnn1p complex
   8 GDP-alpha-D-mannose[Golgi] + KLMA 10216 OG M1 GOG G1[Golgi] -> 8 GDP[Golgi] + KLMA 10216 OG M1 GOG G2[Golgi]  (Golgi)

3290. KLMA_10216_OG_M1_GOG_G2 Mature
   KLMA 10216 OG M1 GOG G2[Golgi] -> KLMA 10216 OG M1 GOG G2 mature[Golgi]  (Golgi)

3291. KLMA_10222 folding into mm
   KLMA_10222_peptide -> KLMA_10222_folding  (mitochondrial membrane)

3292. KLMA_10222 Misfolding
   KLMA_10222_folding -> KLMA_10222_misfolding  (mitochondrial membrane)

3293. KLMA_10222 Misfolding
   KLMA_10222_misfolding -> KLMA_10222_subunit  (mitochondrial membrane)

3294. KLMA 10231 OG M1 M9 ERAD2B
   KLMA_10231_OG_M1_M9_misf -> KLMA_10231_OG_M1_M9_misf_G1  (endoplasmic reticulum)

3295. KLMA 10231 OG M1 M9 GPImisfoldII
   KLMA_10231_OG_M1_M9_misf_G3 -> KLMA_10231_OG_M1_M9_misf_G4  (endoplasmic reticulum)

3296. KLMA_10231_OG_M1_M9_Survaliancecplx formation of misfoled protein_Yos9p_Hrd3p_Hrd1p_Usa1p_Der1p
   KLMA_10231_OG_M1_M9_misf_G4 -> KLMA_10231_OG_M1_M9_misf_G5  (endoplasmic reticulum)

3297. KLMA_10231_degradation_misfolding_c
   KLMA 10231 misfolding -> KLMA 10231 subunit  (cytoplasm)

3298. r_KLMA_10231_subunit_degradation
   760 ATP + 760 H2O + KLMA 10231 subunit -> 760 H+ + 760 ADP + 760 phosphate + 48 L-glycine + 50 L-serine + 36 L-glutamate + 17 L-glutamine + 30 L-aspartate + 39 L-alanine + 28 L-asparagine + 21 L-arginine + 29 L-threonine + 3 L-cysteine + 12 L-tryptophan + 16 L-methionine + 55 L-leucine + 41 L-valine + 41 L-isoleucine + 32 L-lysine + 31 L-proline + 16 L-histidine + 20 L-phenylalanine + 21 L-tyrosine  (cytoplasm)

3299. KLMA 10231 OG M1 M9 cycle accumulation
   KLMA_10231_OG_M1_M9_misf -> KLMA_10231_OG_M1_M9_misf2  (endoplasmic reticulum)

3300. KLMA 10231 OG M1 M8 GLNG Golgi N linked glycosylation I sec Och1p complex
   4 GDP-alpha-D-mannose[Golgi] + KLMA 10231 OG M1 M8[Golgi] -> 4 GDP[Golgi] + KLMA 10231 OG M1 M8 GNG G1[Golgi]  (Golgi)

3301. KLMA 10231 OG M1 M8 GLNG Golgi N linked glycosylation II sec MPOLI complex
   4 GDP-alpha-D-mannose[Golgi] + KLMA 10231 OG M1 M8 GNG G1[Golgi] -> 4 GDP[Golgi] + KLMA 10231 OG M1 M8 GNG G2[Golgi]  (Golgi)

3302. KLMA 10231 OG M1 M8 GLNG Golgi N linked glycosylation III sec MPoLII complex
   31.2 GDP-alpha-D-mannose[Golgi] + KLMA 10231 OG M1 M8 GNG G2[Golgi] -> 31.2 GDP[Golgi] + KLMA 10231 OG M1 M8 GNG G3[Golgi]  (Golgi)

3303. KLMA 10231 OG M1 M8 GLNG Golgi N linked glycosylation II sec Mnn1p Mnn2p Mnn5p complex
   4 GDP-alpha-D-mannose[Golgi] + KLMA 10231 OG M1 M8 GNG G3[Golgi] -> 4 GDP[Golgi] + KLMA 10231 OG M1 M8 GNG G4[Golgi]  (Golgi)

3304. KLMA 10231 OG M1 M8 GNG G4 GLOG Golgi O linked manosylation I sec Kre2p ktr1p ktr3p complex
   6 GDP-alpha-D-mannose[Golgi] + KLMA 10231 OG M1 M8 GNG G4[Golgi] -> 6 GDP[Golgi] + KLMA 10231 OG M1 M8 GNG G4 GOG G1[Golgi]  (Golgi)

3305. KLMA 10231 OG M1 M8 GNG G4 GLOG Golgi O linked manosylation II sec Mnn1p complex
   4 GDP-alpha-D-mannose[Golgi] + KLMA 10231 OG M1 M8 GNG G4 GOG G1[Golgi] -> 4 GDP[Golgi] + KLMA 10231 OG M1 M8 GNG G4 GOG G2[Golgi]  (Golgi)

3306. KLMA_10231_OG_M1_M8_GNG_G4_GOG_G2 Mature
   KLMA 10231 OG M1 M8 GNG G4 GOG G2[Golgi] -> KLMA 10231 OG M1 M8 GNG G4 GOG G2 mature[Golgi]  (Golgi)

3307. KLMA_10231_OG_M1_M8_GNG_G4_GOG_G2_mature_GLER3_final demand
   KLMA_10231_mature -> KLMA_10231_folding  (endoplasmic reticulum)

3308. KLMA 10234 M9 ERAD2B
   KLMA_10234_M9_misf -> KLMA_10234_M9_misf_G1  (endoplasmic reticulum)

3309. KLMA 10234 M9 GPImisfoldII
   KLMA_10234_M9_misf_G3 -> KLMA_10234_M9_misf_G4  (endoplasmic reticulum)

3310. KLMA_10234_M9_Survaliancecplx formation of misfoled protein_Yos9p_Hrd3p_Hrd1p_Usa1p_Der1p
   KLMA_10234_M9_misf_G4 -> KLMA_10234_M9_misf_G5  (endoplasmic reticulum)

3311. KLMA_10234_degradation_misfolding_c
   KLMA 10234 misfolding -> KLMA 10234 subunit  (cytoplasm)

3312. r_KLMA_10234_subunit_degradation
   531 ATP + 531 H2O + KLMA 10234 subunit -> 531 H+ + 531 ADP + 531 phosphate + 35 L-glycine + 21 L-serine + 21 L-glutamate + 24 L-glutamine + 39 L-aspartate + 17 L-alanine + 29 L-asparagine + 11 L-arginine + 18 L-threonine + 6 L-cysteine + 16 L-tryptophan + 7 L-methionine + 36 L-leucine + 25 L-valine + 18 L-isoleucine + 21 L-lysine + 15 L-proline + 11 L-histidine + 14 L-phenylalanine + 26 L-tyrosine  (cytoplasm)

3313. KLMA 10234 M9 cycle accumulation
   KLMA_10234_M9_misf -> KLMA_10234_M9_misf2  (endoplasmic reticulum)

3314. KLMA 10234 M8 GLNG Golgi N linked glycosylation I sec Och1p complex
   GDP-alpha-D-mannose[Golgi] + KLMA 10234 M8[Golgi] -> GDP[Golgi] + KLMA 10234 M8 GNG G1[Golgi]  (Golgi)

3315. KLMA 10234 M8 GLNG Golgi N linked glycosylation II sec MPOLI complex
   GDP-alpha-D-mannose[Golgi] + KLMA 10234 M8 GNG G1[Golgi] -> GDP[Golgi] + KLMA 10234 M8 GNG G2[Golgi]  (Golgi)

3316. KLMA 10234 M8 GLNG Golgi N linked glycosylation III sec MPoLII complex
   7.8 GDP-alpha-D-mannose[Golgi] + KLMA 10234 M8 GNG G2[Golgi] -> 7.8 GDP[Golgi] + KLMA 10234 M8 GNG G3[Golgi]  (Golgi)

3317. KLMA 10234 M8 GLNG Golgi N linked glycosylation II sec Mnn1p Mnn2p Mnn5p complex
   GDP-alpha-D-mannose[Golgi] + KLMA 10234 M8 GNG G3[Golgi] -> GDP[Golgi] + KLMA 10234 M8 GNG G4[Golgi]  (Golgi)

3318. KLMA_10234_M8_GNG_G4 Mature
   KLMA 10234 M8 GNG G4[Golgi] -> KLMA 10234 M8 GNG G4 mature[Golgi]  (Golgi)

3319. KLMA_10244_ERAD2B
   KLMA_10244_misf -> KLMA_10244_misf_G1  (endoplasmic reticulum)

3320. KLMA_10244_ER no real function3
   KLMA_10244_misf_G1 -> KLMA_10244_misf_G2  (endoplasmic reticulum)

3321. KLMA_10244_ER no real function4
   KLMA_10244_misf_G2 -> KLMA_10244_misf_G3  (endoplasmic reticulum)

3322. KLMA 10244 GPImisfoldII
   KLMA_10244_misf_G3 -> KLMA_10244_misf_G4  (endoplasmic reticulum)

3323. KLMA_10244_Survaliancecplx formation of misfoled protein_Yos9p_Hrd3p_Hrd1p_Usa1p_Der1p
   KLMA_10244_misf_G4 -> KLMA_10244_misf_G5  (endoplasmic reticulum)

3324. KLMA 10244 ERAD sec Dsk2p Rad23p Uba1p complex
   KLMA 10244 misf G6 -> KLMA 10244 misfolding  (cytoplasm)

3325. KLMA_10244_degradation_misfolding_c
   KLMA 10244 misfolding -> KLMA 10244 subunit  (cytoplasm)

3326. r_KLMA_10244_subunit_degradation
   620 ATP + 620 H2O + KLMA 10244 subunit -> 620 H+ + 620 ADP + 620 phosphate + 32 L-glycine + 28 L-serine + 17 L-glutamate + 17 L-glutamine + 27 L-aspartate + 39 L-alanine + 24 L-asparagine + 25 L-arginine + 16 L-threonine + 3 L-cysteine + 17 L-tryptophan + 15 L-methionine + 46 L-leucine + 33 L-valine + 26 L-isoleucine + 29 L-lysine + 16 L-proline + 23 L-histidine + 22 L-phenylalanine + 23 L-tyrosine  (cytoplasm)

3327. KLMA_10244_cycle_accumulation
   KLMA_10244_misf -> KLMA_10244_misf2  (endoplasmic reticulum)

3328. KLMA_10244 Mature
   KLMA_10244[Golgi] -> KLMA 10244 mature[Golgi]  (Golgi)

3329. KLMA 10257 M9 ERAD2B
   KLMA_10257_M9_misf -> KLMA_10257_M9_misf_G1  (endoplasmic reticulum)

3330. KLMA 10257 M9 GPImisfoldII
   KLMA_10257_M9_misf_G3 -> KLMA_10257_M9_misf_G4  (endoplasmic reticulum)

3331. KLMA 10257 M9 sec Cue1p Ubc6p Ubc7p Hrd1p Hrd3p Der1p complex
   KLMA_10257_M9_misf_G4 -> KLMA_10257_M9_misf_G5  (endoplasmic reticulum)

3332. KLMA 10257 M9 ERADM2 sec Cue1p Ubc6p Ubc7p Doa10p complex
   KLMA_10257_M9_misf_G4 -> KLMA_10257_M9_misf_G5  (endoplasmic reticulum)

3333. KLMA_10257_degradation_misfolding_c
   KLMA 10257 misfolding -> KLMA 10257 subunit  (cytoplasm)

3334. r_KLMA_10257_subunit_degradation
   656 ATP + 656 H2O + KLMA 10257 subunit -> 656 H+ + 656 ADP + 656 phosphate + 21 L-glycine + 54 L-serine + 37 L-glutamate + 15 L-glutamine + 25 L-aspartate + 21 L-alanine + 25 L-asparagine + 21 L-arginine + 36 L-threonine + 12 L-cysteine + 6 L-tryptophan + 14 L-methionine + 60 L-leucine + 25 L-valine + 49 L-isoleucine + 25 L-lysine + 12 L-proline + 13 L-histidine + 24 L-phenylalanine + 11 L-tyrosine  (cytoplasm)

3335. KLMA 10257 M9 cycle accumulation
   KLMA_10257_M9_misf -> KLMA_10257_M9_misf2  (endoplasmic reticulum)

3336. KLMA 10257 M8 GLNG Golgi N linked glycosylation I sec Och1p complex
   2 GDP-alpha-D-mannose[Golgi] + KLMA 10257 M8[Golgi] -> 2 GDP[Golgi] + KLMA 10257 M8 GNG G1[Golgi]  (Golgi)

3337. KLMA 10257 M8 GLNG Golgi N linked glycosylation II sec MPOLI complex
   2 GDP-alpha-D-mannose[Golgi] + KLMA 10257 M8 GNG G1[Golgi] -> 2 GDP[Golgi] + KLMA 10257 M8 GNG G2[Golgi]  (Golgi)

3338. KLMA 10257 M8 GLNG Golgi N linked glycosylation III sec MPoLII complex
   15.6 GDP-alpha-D-mannose[Golgi] + KLMA 10257 M8 GNG G2[Golgi] -> 15.6 GDP[Golgi] + KLMA 10257 M8 GNG G3[Golgi]  (Golgi)

3339. KLMA 10257 M8 GLNG Golgi N linked glycosylation II sec Mnn1p Mnn2p Mnn5p complex
   2 GDP-alpha-D-mannose[Golgi] + KLMA 10257 M8 GNG G3[Golgi] -> 2 GDP[Golgi] + KLMA 10257 M8 GNG G4[Golgi]  (Golgi)

3340. KLMA_10257_M8_GNG_G4 Mature
   KLMA 10257 M8 GNG G4[Golgi] -> KLMA 10257 M8 GNG G4 mature[Golgi]  (Golgi)

3341. KLMA_10257_M8_GNG_G4_mature_GLER3_final demand
   KLMA_10257_mature -> KLMA_10257_folding  (endoplasmic reticulum)

3342. sec_Cue1p_Ubc6p_Ubc7p_Yos9p_Hrd1p_Hrd3p_Der1p_Usa1p_complex_formation
   KLMA_10257_folding [endoplasmic reticulum] + KLMA_70251_folding [endoplasmic reticulum] + KLMA_40573_folding [endoplasmic reticulum] + KLMA_20068_folding [endoplasmic reticulum] + KLMA_80362_folding [endoplasmic reticulum] + KLMA 30210 folding [cytoplasm] + KLMA_10751_folding [endoplasmic reticulum membrane] + KLMA_70367_folding [endoplasmic reticulum membrane] -> sec_Cue1p_Ubc6p_Ubc7p_Yos9p_Hrd1p_Hrd3p_Der1p_Usa1p_complex [endoplasmic reticulum membrane]

3343. KLMA 10260 GPI G6 M9 ERAD2B
   KLMA_10260_GPI_G6_M9_misf -> KLMA_10260_GPI_G6_M9_misf_G1  (endoplasmic reticulum)

3344. KLMA_10260_GPI_G6_M9_Survaliancecplx formation of misfoled protein_Yos9p_Hrd3p_Hrd1p_Usa1p_Der1p
   KLMA_10260_GPI_G6_M9_misf_G4 -> KLMA_10260_GPI_G6_M9_misf_G5  (endoplasmic reticulum)

3345. KLMA_10260_degradation_misfolding_c
   KLMA 10260 misfolding -> KLMA 10260 subunit  (cytoplasm)

3346. r_KLMA_10260_subunit_degradation
   813 ATP + 813 H2O + KLMA 10260 subunit -> 813 H+ + 813 ADP + 813 phosphate + 50 L-glycine + 74 L-serine + 22 L-glutamate + 20 L-glutamine + 48 L-aspartate + 38 L-alanine + 51 L-asparagine + 19 L-arginine + 46 L-threonine + 9 L-cysteine + 10 L-tryptophan + 14 L-methionine + 51 L-leucine + 28 L-valine + 32 L-isoleucine + 30 L-lysine + 28 L-proline + 4 L-histidine + 34 L-phenylalanine + 19 L-tyrosine  (cytoplasm)

3347. KLMA 10260 GPI G6 M9 cycle accumulation
   KLMA_10260_GPI_G6_M9_misf -> KLMA_10260_GPI_G6_M9_misf2  (endoplasmic reticulum)

3348. KLMA 10260 GPI G6 M8 GLNG Golgi N linked glycosylation I sec Och1p complex
   14 GDP-alpha-D-mannose[Golgi] + KLMA 10260 GPI G6 M8[Golgi] -> 14 GDP[Golgi] + KLMA 10260 GPI G6 M8 GNG G1[Golgi]  (Golgi)

3349. KLMA 10260 GPI G6 M8 GLNG Golgi N linked glycosylation II sec MPOLI complex
   14 GDP-alpha-D-mannose[Golgi] + KLMA 10260 GPI G6 M8 GNG G1[Golgi] -> 14 GDP[Golgi] + KLMA 10260 GPI G6 M8 GNG G2[Golgi]  (Golgi)

3350. KLMA 10260 GPI G6 M8 GLNG Golgi N linked glycosylation III sec MPoLII complex
   109.2 GDP-alpha-D-mannose[Golgi] + KLMA 10260 GPI G6 M8 GNG G2[Golgi] -> 109.2 GDP[Golgi] + KLMA 10260 GPI G6 M8 GNG G3[Golgi]  (Golgi)

3351. KLMA 10260 GPI G6 M8 GLNG Golgi N linked glycosylation II sec Mnn1p Mnn2p Mnn5p complex
   14 GDP-alpha-D-mannose[Golgi] + KLMA 10260 GPI G6 M8 GNG G3[Golgi] -> 14 GDP[Golgi] + KLMA 10260 GPI G6 M8 GNG G4[Golgi]  (Golgi)

3352. KLMA_10260_GPI_G6_M8_GNG_G4 Mature
   KLMA 10260 GPI G6 M8 GNG G4[Golgi] -> KLMA 10260 GPI G6 M8 GNG G4 mature[Golgi]  (Golgi)

3353. KLMA_10279 folding into m
   KLMA 10279 peptide -> KLMA 10279 folding  (mitochondrion)

3354. KLMA_10279 Misfolding
   KLMA 10279 folding -> KLMA 10279 misfolding  (mitochondrion)

3355. KLMA_10279 Misfolding
   KLMA 10279 misfolding -> KLMA 10279 subunit  (mitochondrion)

3356. KLMA 10289 OG M1 M9 ERAD2B
   KLMA_10289_OG_M1_M9_misf -> KLMA_10289_OG_M1_M9_misf_G1  (endoplasmic reticulum)

3357. KLMA 10289 OG M1 M9 GPImisfoldII
   KLMA_10289_OG_M1_M9_misf_G3 -> KLMA_10289_OG_M1_M9_misf_G4  (endoplasmic reticulum)

3358. KLMA 10289 OG M1 M9 sec Cue1p Ubc6p Ubc7p Hrd1p Hrd3p Der1p complex
   KLMA_10289_OG_M1_M9_misf_G4 -> KLMA_10289_OG_M1_M9_misf_G5  (endoplasmic reticulum)

3359. KLMA 10289 OG M1 M9 ERADM2 sec Cue1p Ubc6p Ubc7p Doa10p complex
   KLMA_10289_OG_M1_M9_misf_G4 -> KLMA_10289_OG_M1_M9_misf_G5  (endoplasmic reticulum)

3360. KLMA_10289_degradation_misfolding_c
   KLMA 10289 misfolding -> KLMA 10289 subunit  (cytoplasm)

3361. r_KLMA_10289_subunit_degradation
   621 ATP + 621 H2O + KLMA 10289 subunit -> 621 H+ + 621 ADP + 621 phosphate + 16 L-glycine + 38 L-serine + 20 L-glutamate + 13 L-glutamine + 13 L-aspartate + 18 L-alanine + 28 L-asparagine + 11 L-arginine + 30 L-threonine + 6 L-cysteine + 16 L-tryptophan + 7 L-methionine + 70 L-leucine + 36 L-valine + 46 L-isoleucine + 18 L-lysine + 23 L-proline + 17 L-histidine + 33 L-phenylalanine + 20 L-tyrosine  (cytoplasm)

3362. KLMA 10289 OG M1 M9 cycle accumulation
   KLMA_10289_OG_M1_M9_misf -> KLMA_10289_OG_M1_M9_misf2  (endoplasmic reticulum)

3363. KLMA 10289 OG M1 M8 GLNG Golgi N linked glycosylation I sec Och1p complex
   6 GDP-alpha-D-mannose[Golgi] + KLMA 10289 OG M1 M8[Golgi] -> 6 GDP[Golgi] + KLMA 10289 OG M1 M8 GNG G1[Golgi]  (Golgi)

3364. KLMA 10289 OG M1 M8 GLNG Golgi N linked glycosylation II sec MPOLI complex
   6 GDP-alpha-D-mannose[Golgi] + KLMA 10289 OG M1 M8 GNG G1[Golgi] -> 6 GDP[Golgi] + KLMA 10289 OG M1 M8 GNG G2[Golgi]  (Golgi)

3365. KLMA 10289 OG M1 M8 GLNG Golgi N linked glycosylation III sec MPoLII complex
   46.8 GDP-alpha-D-mannose[Golgi] + KLMA 10289 OG M1 M8 GNG G2[Golgi] -> 46.8 GDP[Golgi] + KLMA 10289 OG M1 M8 GNG G3[Golgi]  (Golgi)

3366. KLMA 10289 OG M1 M8 GLNG Golgi N linked glycosylation II sec Mnn1p Mnn2p Mnn5p complex
   6 GDP-alpha-D-mannose[Golgi] + KLMA 10289 OG M1 M8 GNG G3[Golgi] -> 6 GDP[Golgi] + KLMA 10289 OG M1 M8 GNG G4[Golgi]  (Golgi)

3367. KLMA 10289 OG M1 M8 GNG G4 GLOG Golgi O linked manosylation I sec Kre2p ktr1p ktr3p complex
   3 GDP-alpha-D-mannose[Golgi] + KLMA 10289 OG M1 M8 GNG G4[Golgi] -> 3 GDP[Golgi] + KLMA 10289 OG M1 M8 GNG G4 GOG G1[Golgi]  (Golgi)

3368. KLMA 10289 OG M1 M8 GNG G4 GLOG Golgi O linked manosylation II sec Mnn1p complex
   2 GDP-alpha-D-mannose[Golgi] + KLMA 10289 OG M1 M8 GNG G4 GOG G1[Golgi] -> 2 GDP[Golgi] + KLMA 10289 OG M1 M8 GNG G4 GOG G2[Golgi]  (Golgi)

3369. KLMA_10289_OG_M1_M8_GNG_G4_GOG_G2 Mature
   KLMA 10289 OG M1 M8 GNG G4 GOG G2[Golgi] -> KLMA 10289 OG M1 M8 GNG G4 GOG G2 mature[Golgi]  (Golgi)

3370. KLMA 10295 M9 ERAD2B
   KLMA_10295_M9_misf -> KLMA_10295_M9_misf_G1  (endoplasmic reticulum)

3371. KLMA 10295 M9 GPImisfoldII
   KLMA_10295_M9_misf_G3 -> KLMA_10295_M9_misf_G4  (endoplasmic reticulum)

3372. KLMA_10295_M9_Survaliancecplx formation of misfoled protein_Yos9p_Hrd3p_Hrd1p_Usa1p_Der1p
   KLMA_10295_M9_misf_G4 -> KLMA_10295_M9_misf_G5  (endoplasmic reticulum)

3373. KLMA_10295_degradation_misfolding_c
   KLMA 10295 misfolding -> KLMA 10295 subunit  (cytoplasm)

3374. r_KLMA_10295_subunit_degradation
   588 ATP + 588 H2O + KLMA 10295 subunit -> 588 H+ + 588 ADP + 588 phosphate + 43 L-glycine + 37 L-serine + 14 L-glutamate + 11 L-glutamine + 14 L-aspartate + 30 L-alanine + 12 L-asparagine + 12 L-arginine + 20 L-threonine + 11 L-cysteine + 11 L-tryptophan + 12 L-methionine + 53 L-leucine + 42 L-valine + 42 L-isoleucine + 26 L-lysine + 13 L-proline + 4 L-histidine + 21 L-phenylalanine + 26 L-tyrosine  (cytoplasm)

3375. KLMA 10295 M9 cycle accumulation
   KLMA_10295_M9_misf -> KLMA_10295_M9_misf2  (endoplasmic reticulum)

3376. KLMA 10295 M8 GLNG Golgi N linked glycosylation I sec Och1p complex
   2 GDP-alpha-D-mannose[Golgi] + KLMA 10295 M8[Golgi] -> 2 GDP[Golgi] + KLMA 10295 M8 GNG G1[Golgi]  (Golgi)

3377. KLMA 10295 M8 GLNG Golgi N linked glycosylation II sec MPOLI complex
   2 GDP-alpha-D-mannose[Golgi] + KLMA 10295 M8 GNG G1[Golgi] -> 2 GDP[Golgi] + KLMA 10295 M8 GNG G2[Golgi]  (Golgi)

3378. KLMA 10295 M8 GLNG Golgi N linked glycosylation III sec MPoLII complex
   15.6 GDP-alpha-D-mannose[Golgi] + KLMA 10295 M8 GNG G2[Golgi] -> 15.6 GDP[Golgi] + KLMA 10295 M8 GNG G3[Golgi]  (Golgi)

3379. KLMA 10295 M8 GLNG Golgi N linked glycosylation II sec Mnn1p Mnn2p Mnn5p complex
   2 GDP-alpha-D-mannose[Golgi] + KLMA 10295 M8 GNG G3[Golgi] -> 2 GDP[Golgi] + KLMA 10295 M8 GNG G4[Golgi]  (Golgi)

3380. KLMA_10295_M8_GNG_G4 Mature
   KLMA 10295 M8 GNG G4[Golgi] -> KLMA 10295 M8 GNG G4 mature[Golgi]  (Golgi)

3381. KLMA 10298 OG M1 M9 ERAD2B
   KLMA_10298_OG_M1_M9_misf -> KLMA_10298_OG_M1_M9_misf_G1  (endoplasmic reticulum)

3382. KLMA 10298 OG M1 M9 GPImisfoldII
   KLMA_10298_OG_M1_M9_misf_G3 -> KLMA_10298_OG_M1_M9_misf_G4  (endoplasmic reticulum)

3383. KLMA 10298 OG M1 M9 sec Cue1p Ubc6p Ubc7p Hrd1p Hrd3p Der1p complex
   KLMA_10298_OG_M1_M9_misf_G4 -> KLMA_10298_OG_M1_M9_misf_G5  (endoplasmic reticulum)

3384. KLMA 10298 OG M1 M9 ERADM2 sec Cue1p Ubc6p Ubc7p Doa10p complex
   KLMA_10298_OG_M1_M9_misf_G4 -> KLMA_10298_OG_M1_M9_misf_G5  (endoplasmic reticulum)

3385. KLMA_10298_degradation_misfolding_c
   KLMA 10298 misfolding -> KLMA 10298 subunit  (cytoplasm)

3386. r_KLMA_10298_subunit_degradation
   640 ATP + 640 H2O + KLMA 10298 subunit -> 640 H+ + 640 ADP + 640 phosphate + 26 L-glycine + 28 L-serine + 30 L-glutamate + 21 L-glutamine + 23 L-aspartate + 24 L-alanine + 29 L-asparagine + 21 L-arginine + 27 L-threonine + 7 L-cysteine + 9 L-tryptophan + 13 L-methionine + 56 L-leucine + 25 L-valine + 40 L-isoleucine + 41 L-lysine + 24 L-proline + 7 L-histidine + 21 L-phenylalanine + 22 L-tyrosine  (cytoplasm)

3387. KLMA 10298 OG M1 M9 cycle accumulation
   KLMA_10298_OG_M1_M9_misf -> KLMA_10298_OG_M1_M9_misf2  (endoplasmic reticulum)

3388. KLMA 10298 OG M1 M8 GLNG Golgi N linked glycosylation I sec Och1p complex
   GDP-alpha-D-mannose[Golgi] + KLMA 10298 OG M1 M8[Golgi] -> GDP[Golgi] + KLMA 10298 OG M1 M8 GNG G1[Golgi]  (Golgi)

3389. KLMA 10298 OG M1 M8 GLNG Golgi N linked glycosylation II sec MPOLI complex
   GDP-alpha-D-mannose[Golgi] + KLMA 10298 OG M1 M8 GNG G1[Golgi] -> GDP[Golgi] + KLMA 10298 OG M1 M8 GNG G2[Golgi]  (Golgi)

3390. KLMA 10298 OG M1 M8 GLNG Golgi N linked glycosylation III sec MPoLII complex
   7.8 GDP-alpha-D-mannose[Golgi] + KLMA 10298 OG M1 M8 GNG G2[Golgi] -> 7.8 GDP[Golgi] + KLMA 10298 OG M1 M8 GNG G3[Golgi]  (Golgi)

3391. KLMA 10298 OG M1 M8 GLNG Golgi N linked glycosylation II sec Mnn1p Mnn2p Mnn5p complex
   GDP-alpha-D-mannose[Golgi] + KLMA 10298 OG M1 M8 GNG G3[Golgi] -> GDP[Golgi] + KLMA 10298 OG M1 M8 GNG G4[Golgi]  (Golgi)

3392. KLMA 10298 OG M1 M8 GNG G4 GLOG Golgi O linked manosylation I sec Kre2p ktr1p ktr3p complex
   3 GDP-alpha-D-mannose[Golgi] + KLMA 10298 OG M1 M8 GNG G4[Golgi] -> 3 GDP[Golgi] + KLMA 10298 OG M1 M8 GNG G4 GOG G1[Golgi]  (Golgi)

3393. KLMA 10298 OG M1 M8 GNG G4 GLOG Golgi O linked manosylation II sec Mnn1p complex
   2 GDP-alpha-D-mannose[Golgi] + KLMA 10298 OG M1 M8 GNG G4 GOG G1[Golgi] -> 2 GDP[Golgi] + KLMA 10298 OG M1 M8 GNG G4 GOG G2[Golgi]  (Golgi)

3394. KLMA_10298_OG_M1_M8_GNG_G4_GOG_G2 Mature
   KLMA 10298 OG M1 M8 GNG G4 GOG G2[Golgi] -> KLMA 10298 OG M1 M8 GNG G4 GOG G2 mature[Golgi]  (Golgi)

3395. KLMA_10298_OG_M1_M8_GNG_G4_GOG_G2_mature_GLER3_final demand
   KLMA_10298_mature -> KLMA_10298_folding  (endoplasmic reticulum)

3396. KLMA 10311 OG M1 M9 ERAD2B
   KLMA_10311_OG_M1_M9_misf -> KLMA_10311_OG_M1_M9_misf_G1  (endoplasmic reticulum)

3397. KLMA 10311 OG M1 M9 GPImisfoldII
   KLMA_10311_OG_M1_M9_misf_G3 -> KLMA_10311_OG_M1_M9_misf_G4  (endoplasmic reticulum)

3398. KLMA_10311_OG_M1_M9_Survaliancecplx formation of misfoled protein_Yos9p_Hrd3p_Hrd1p_Usa1p_Der1p
   KLMA_10311_OG_M1_M9_misf_G4 -> KLMA_10311_OG_M1_M9_misf_G5  (endoplasmic reticulum)

3399. KLMA_10311_degradation_misfolding_c
   KLMA 10311 misfolding -> KLMA 10311 subunit  (cytoplasm)

3400. r_KLMA_10311_subunit_degradation
   638 ATP + 638 H2O + KLMA 10311 subunit -> 638 H+ + 638 ADP + 638 phosphate + 35 L-glycine + 37 L-serine + 20 L-glutamate + 13 L-glutamine + 17 L-aspartate + 28 L-alanine + 15 L-asparagine + 13 L-arginine + 32 L-threonine + 11 L-cysteine + 3 L-tryptophan + 9 L-methionine + 69 L-leucine + 34 L-valine + 43 L-isoleucine + 21 L-lysine + 22 L-proline + 8 L-histidine + 37 L-phenylalanine + 25 L-tyrosine  (cytoplasm)

3401. KLMA 10311 OG M1 M9 cycle accumulation
   KLMA_10311_OG_M1_M9_misf -> KLMA_10311_OG_M1_M9_misf2  (endoplasmic reticulum)

3402. KLMA 10311 OG M1 M8 GLNG Golgi N linked glycosylation I sec Och1p complex
   GDP-alpha-D-mannose[Golgi] + KLMA 10311 OG M1 M8[Golgi] -> GDP[Golgi] + KLMA 10311 OG M1 M8 GNG G1[Golgi]  (Golgi)

3403. KLMA 10311 OG M1 M8 GLNG Golgi N linked glycosylation II sec MPOLI complex
   GDP-alpha-D-mannose[Golgi] + KLMA 10311 OG M1 M8 GNG G1[Golgi] -> GDP[Golgi] + KLMA 10311 OG M1 M8 GNG G2[Golgi]  (Golgi)

3404. KLMA 10311 OG M1 M8 GLNG Golgi N linked glycosylation III sec MPoLII complex
   7.8 GDP-alpha-D-mannose[Golgi] + KLMA 10311 OG M1 M8 GNG G2[Golgi] -> 7.8 GDP[Golgi] + KLMA 10311 OG M1 M8 GNG G3[Golgi]  (Golgi)

3405. KLMA 10311 OG M1 M8 GLNG Golgi N linked glycosylation II sec Mnn1p Mnn2p Mnn5p complex
   GDP-alpha-D-mannose[Golgi] + KLMA 10311 OG M1 M8 GNG G3[Golgi] -> GDP[Golgi] + KLMA 10311 OG M1 M8 GNG G4[Golgi]  (Golgi)

3406. KLMA 10311 OG M1 M8 GNG G4 GLOG Golgi O linked manosylation I sec Kre2p ktr1p ktr3p complex
   3 GDP-alpha-D-mannose[Golgi] + KLMA 10311 OG M1 M8 GNG G4[Golgi] -> 3 GDP[Golgi] + KLMA 10311 OG M1 M8 GNG G4 GOG G1[Golgi]  (Golgi)

3407. KLMA 10311 OG M1 M8 GNG G4 GLOG Golgi O linked manosylation II sec Mnn1p complex
   2 GDP-alpha-D-mannose[Golgi] + KLMA 10311 OG M1 M8 GNG G4 GOG G1[Golgi] -> 2 GDP[Golgi] + KLMA 10311 OG M1 M8 GNG G4 GOG G2[Golgi]  (Golgi)

3408. KLMA_10311_OG_M1_M8_GNG_G4_GOG_G2 Mature
   KLMA 10311 OG M1 M8 GNG G4 GOG G2[Golgi] -> KLMA 10311 OG M1 M8 GNG G4 GOG G2 mature[Golgi]  (Golgi)

3409. KLMA_10336 folding into m
   KLMA 10336 peptide -> KLMA 10336 folding  (mitochondrion)

3410. KLMA_10336 Misfolding
   KLMA 10336 folding -> KLMA 10336 misfolding  (mitochondrion)

3411. KLMA_10336 Misfolding
   KLMA 10336 misfolding -> KLMA 10336 subunit  (mitochondrion)

3412. KLMA_10342_ERAD2B
   KLMA_10342_misf -> KLMA_10342_misf_G1  (endoplasmic reticulum)

3413. KLMA_10342_ER no real function3
   KLMA_10342_misf_G1 -> KLMA_10342_misf_G2  (endoplasmic reticulum)

3414. KLMA_10342_ER no real function4
   KLMA_10342_misf_G2 -> KLMA_10342_misf_G3  (endoplasmic reticulum)

3415. KLMA 10342 GPImisfoldII
   KLMA_10342_misf_G3 -> KLMA_10342_misf_G4  (endoplasmic reticulum)

3416. KLMA 10342 sec Cue1p Ubc6p Ubc7p Hrd1p Hrd3p Der1p complex
   KLMA_10342_misf_G4 -> KLMA_10342_misf_G5  (endoplasmic reticulum)

3417. KLMA_10342_ERADM2_sec_Cue1p_Ubc6p_Ubc7p_Doa10p_complex
   KLMA_10342_misf_G4 -> KLMA_10342_misf_G5  (endoplasmic reticulum)

3418. KLMA 10342 ERAD sec Dsk2p Rad23p Uba1p complex
   KLMA 10342 misf G6 -> KLMA 10342 misfolding  (cytoplasm)

3419. KLMA_10342_degradation_misfolding_c
   KLMA 10342 misfolding -> KLMA 10342 subunit  (cytoplasm)

3420. r_KLMA_10342_subunit_degradation
   527 ATP + 527 H2O + KLMA 10342 subunit -> 527 H+ + 527 ADP + 527 phosphate + 28 L-glycine + 24 L-serine + 17 L-glutamate + 8 L-glutamine + 20 L-aspartate + 24 L-alanine + 7 L-asparagine + 21 L-arginine + 23 L-threonine + 10 L-cysteine + 8 L-tryptophan + 11 L-methionine + 39 L-leucine + 25 L-valine + 43 L-isoleucine + 17 L-lysine + 22 L-proline + 16 L-histidine + 23 L-phenylalanine + 21 L-tyrosine  (cytoplasm)

3421. KLMA_10342_cycle_accumulation
   KLMA_10342_misf -> KLMA_10342_misf2  (endoplasmic reticulum)

3422. KLMA_10342 Mature
   KLMA_10342[Golgi] -> KLMA 10342 mature[Golgi]  (Golgi)

3423. KLMA_10342_mature_GLER3_final demand
   KLMA_10342_mature -> KLMA_10342_folding  (endoplasmic reticulum)

3424. KLMA 10350 M9 ERAD2B
   KLMA_10350_M9_misf -> KLMA_10350_M9_misf_G1  (endoplasmic reticulum)

3425. KLMA 10350 M9 GPImisfoldII
   KLMA_10350_M9_misf_G3 -> KLMA_10350_M9_misf_G4  (endoplasmic reticulum)

3426. KLMA_10350_M9_Survaliancecplx formation of misfoled protein_Yos9p_Hrd3p_Hrd1p_Usa1p_Der1p
   KLMA_10350_M9_misf_G4 -> KLMA_10350_M9_misf_G5  (endoplasmic reticulum)

3427. KLMA_10350_degradation_misfolding_c
   KLMA 10350 misfolding -> KLMA 10350 subunit  (cytoplasm)

3428. r_KLMA_10350_subunit_degradation
   521 ATP + 521 H2O + KLMA 10350 subunit -> 521 H+ + 521 ADP + 521 phosphate + 18 L-glycine + 33 L-serine + 33 L-glutamate + 11 L-glutamine + 31 L-aspartate + 13 L-alanine + 22 L-asparagine + 25 L-arginine + 14 L-threonine + 8 L-cysteine + 10 L-tryptophan + 10 L-methionine + 32 L-leucine + 21 L-valine + 18 L-isoleucine + 20 L-lysine + 17 L-proline + 9 L-histidine + 30 L-phenylalanine + 27 L-tyrosine  (cytoplasm)

3429. KLMA 10350 M9 cycle accumulation
   KLMA_10350_M9_misf -> KLMA_10350_M9_misf2  (endoplasmic reticulum)

3430. KLMA 10350 M8 GLNG Golgi N linked glycosylation I sec Och1p complex
   3 GDP-alpha-D-mannose[Golgi] + KLMA 10350 M8[Golgi] -> 3 GDP[Golgi] + KLMA 10350 M8 GNG G1[Golgi]  (Golgi)

3431. KLMA 10350 M8 GLNG Golgi N linked glycosylation II sec MPOLI complex
   3 GDP-alpha-D-mannose[Golgi] + KLMA 10350 M8 GNG G1[Golgi] -> 3 GDP[Golgi] + KLMA 10350 M8 GNG G2[Golgi]  (Golgi)

3432. KLMA 10350 M8 GLNG Golgi N linked glycosylation III sec MPoLII complex
   23.4 GDP-alpha-D-mannose[Golgi] + KLMA 10350 M8 GNG G2[Golgi] -> 23.4 GDP[Golgi] + KLMA 10350 M8 GNG G3[Golgi]  (Golgi)

3433. KLMA 10350 M8 GLNG Golgi N linked glycosylation II sec Mnn1p Mnn2p Mnn5p complex
   3 GDP-alpha-D-mannose[Golgi] + KLMA 10350 M8 GNG G3[Golgi] -> 3 GDP[Golgi] + KLMA 10350 M8 GNG G4[Golgi]  (Golgi)

3434. KLMA_10350_M8_GNG_G4 Mature
   KLMA 10350 M8 GNG G4[Golgi] -> KLMA 10350 M8 GNG G4 mature[Golgi]  (Golgi)

3435. KLMA 10350 M8 GNG G4 mature transportFromGolgiToOthercompartment
   KLMA 10350 M8 GNG G4 mature[Golgi] -> KLMA 10350 folding[Golgi]  (Golgi)

3436. KLMA_10353_ERAD2B
   KLMA_10353_misf -> KLMA_10353_misf_G1  (endoplasmic reticulum)

3437. KLMA_10353_ER no real function3
   KLMA_10353_misf_G1 -> KLMA_10353_misf_G2  (endoplasmic reticulum)

3438. KLMA_10353_ER no real function4
   KLMA_10353_misf_G2 -> KLMA_10353_misf_G3  (endoplasmic reticulum)

3439. KLMA 10353 GPImisfoldII
   KLMA_10353_misf_G3 -> KLMA_10353_misf_G4  (endoplasmic reticulum)

3440. KLMA_10353_Survaliancecplx formation of misfoled protein_Yos9p_Hrd3p_Hrd1p_Usa1p_Der1p
   KLMA_10353_misf_G4 -> KLMA_10353_misf_G5  (endoplasmic reticulum)

3441. KLMA 10353 ERAD sec Dsk2p Rad23p Uba1p complex
   KLMA 10353 misf G6 -> KLMA 10353 misfolding  (cytoplasm)

3442. KLMA_10353_degradation_misfolding_c
   KLMA 10353 misfolding -> KLMA 10353 subunit  (cytoplasm)

3443. r_KLMA_10353_subunit_degradation
   172 ATP + 172 H2O + KLMA 10353 subunit -> 172 H+ + 172 ADP + 172 phosphate + 20 L-glycine + 4 L-serine + 4 L-glutamate + 4 L-glutamine + 2 L-aspartate + 18 L-alanine + 4 L-asparagine + 9 L-arginine + 4 L-threonine + 4 L-cysteine + 5 L-tryptophan + 5 L-methionine + 7 L-leucine + 11 L-valine + 8 L-isoleucine + 6 L-lysine + 8 L-proline + 2 L-histidine + 8 L-phenylalanine + L-tyrosine  (cytoplasm)

3444. KLMA_10353_cycle_accumulation
   KLMA_10353_misf -> KLMA_10353_misf2  (endoplasmic reticulum)

3445. KLMA_10353 Mature
   KLMA_10353[Golgi] -> KLMA 10353 mature[Golgi]  (Golgi)

3446. KLMA 10370 OG M1 M9 ERAD2B
   KLMA_10370_OG_M1_M9_misf -> KLMA_10370_OG_M1_M9_misf_G1  (endoplasmic reticulum)

3447. KLMA 10370 OG M1 M9 GPImisfoldII
   KLMA_10370_OG_M1_M9_misf_G3 -> KLMA_10370_OG_M1_M9_misf_G4  (endoplasmic reticulum)

3448. KLMA_10370_OG_M1_M9_Survaliancecplx formation of misfoled protein_Yos9p_Hrd3p_Hrd1p_Usa1p_Der1p
   KLMA_10370_OG_M1_M9_misf_G4 -> KLMA_10370_OG_M1_M9_misf_G5  (endoplasmic reticulum)

3449. KLMA_10370_degradation_misfolding_c
   KLMA 10370 misfolding -> KLMA 10370 subunit  (cytoplasm)

3450. r_KLMA_10370_subunit_degradation
   542 ATP + 542 H2O + KLMA 10370 subunit -> 542 H+ + 542 ADP + 542 phosphate + 30 L-glycine + 40 L-serine + 8 L-glutamate + 14 L-glutamine + 14 L-aspartate + 27 L-alanine + 17 L-asparagine + 14 L-arginine + 25 L-threonine + 9 L-cysteine + 18 L-tryptophan + 12 L-methionine + 43 L-leucine + 26 L-valine + 35 L-isoleucine + 16 L-lysine + 13 L-proline + 11 L-histidine + 28 L-phenylalanine + 18 L-tyrosine  (cytoplasm)

3451. KLMA 10370 OG M1 M9 cycle accumulation
   KLMA_10370_OG_M1_M9_misf -> KLMA_10370_OG_M1_M9_misf2  (endoplasmic reticulum)

3452. KLMA 10370 OG M1 M8 GLNG Golgi N linked glycosylation I sec Och1p complex
   2 GDP-alpha-D-mannose[Golgi] + KLMA 10370 OG M1 M8[Golgi] -> 2 GDP[Golgi] + KLMA 10370 OG M1 M8 GNG G1[Golgi]  (Golgi)

3453. KLMA 10370 OG M1 M8 GLNG Golgi N linked glycosylation II sec MPOLI complex
   2 GDP-alpha-D-mannose[Golgi] + KLMA 10370 OG M1 M8 GNG G1[Golgi] -> 2 GDP[Golgi] + KLMA 10370 OG M1 M8 GNG G2[Golgi]  (Golgi)

3454. KLMA 10370 OG M1 M8 GLNG Golgi N linked glycosylation III sec MPoLII complex
   15.6 GDP-alpha-D-mannose[Golgi] + KLMA 10370 OG M1 M8 GNG G2[Golgi] -> 15.6 GDP[Golgi] + KLMA 10370 OG M1 M8 GNG G3[Golgi]  (Golgi)

3455. KLMA 10370 OG M1 M8 GLNG Golgi N linked glycosylation II sec Mnn1p Mnn2p Mnn5p complex
   2 GDP-alpha-D-mannose[Golgi] + KLMA 10370 OG M1 M8 GNG G3[Golgi] -> 2 GDP[Golgi] + KLMA 10370 OG M1 M8 GNG G4[Golgi]  (Golgi)

3456. KLMA 10370 OG M1 M8 GNG G4 GLOG Golgi O linked manosylation I sec Kre2p ktr1p ktr3p complex
   3 GDP-alpha-D-mannose[Golgi] + KLMA 10370 OG M1 M8 GNG G4[Golgi] -> 3 GDP[Golgi] + KLMA 10370 OG M1 M8 GNG G4 GOG G1[Golgi]  (Golgi)

3457. KLMA 10370 OG M1 M8 GNG G4 GLOG Golgi O linked manosylation II sec Mnn1p complex
   2 GDP-alpha-D-mannose[Golgi] + KLMA 10370 OG M1 M8 GNG G4 GOG G1[Golgi] -> 2 GDP[Golgi] + KLMA 10370 OG M1 M8 GNG G4 GOG G2[Golgi]  (Golgi)

3458. KLMA_10370_OG_M1_M8_GNG_G4_GOG_G2 Mature
   KLMA 10370 OG M1 M8 GNG G4 GOG G2[Golgi] -> KLMA 10370 OG M1 M8 GNG G4 GOG G2 mature[Golgi]  (Golgi)

3459. KLMA_10383 folding into n
   KLMA 10383 peptide -> KLMA 10383 folding  (nucleus)

3460. KLMA_10383 Misfolding
   KLMA 10383 folding -> KLMA 10383 misfolding  (nucleus)

3461. KLMA_10383 Misfolding
   KLMA 10383 misfolding -> KLMA 10383 subunit  (nucleus)

3462. KLMA_10386_ERAD2B
   KLMA_10386_misf -> KLMA_10386_misf_G1  (endoplasmic reticulum)

3463. KLMA_10386_ER no real function3
   KLMA_10386_misf_G1 -> KLMA_10386_misf_G2  (endoplasmic reticulum)

3464. KLMA_10386_ER no real function4
   KLMA_10386_misf_G2 -> KLMA_10386_misf_G3  (endoplasmic reticulum)

3465. KLMA 10386 GPImisfoldII
   KLMA_10386_misf_G3 -> KLMA_10386_misf_G4  (endoplasmic reticulum)

3466. KLMA_10386_Survaliancecplx formation of misfoled protein_Yos9p_Hrd3p_Hrd1p_Usa1p_Der1p
   KLMA_10386_misf_G4 -> KLMA_10386_misf_G5  (endoplasmic reticulum)

3467. KLMA 10386 ERAD sec Dsk2p Rad23p Uba1p complex
   KLMA 10386 misf G6 -> KLMA 10386 misfolding  (cytoplasm)

3468. KLMA_10386_degradation_misfolding_c
   KLMA 10386 misfolding -> KLMA 10386 subunit  (cytoplasm)

3469. r_KLMA_10386_subunit_degradation
   718 ATP + 718 H2O + KLMA 10386 subunit -> 718 H+ + 718 ADP + 718 phosphate + 35 L-glycine + 57 L-serine + 21 L-glutamate + 9 L-glutamine + 14 L-aspartate + 26 L-alanine + 26 L-asparagine + 21 L-arginine + 31 L-threonine + 8 L-cysteine + 9 L-tryptophan + 26 L-methionine + 72 L-leucine + 42 L-valine + 51 L-isoleucine + 22 L-lysine + 19 L-proline + 7 L-histidine + 34 L-phenylalanine + 24 L-tyrosine  (cytoplasm)

3470. KLMA_10386_cycle_accumulation
   KLMA_10386_misf -> KLMA_10386_misf2  (endoplasmic reticulum)

3471. KLMA_10386 Mature
   KLMA_10386[Golgi] -> KLMA 10386 mature[Golgi]  (Golgi)

3472. KLMA_10394_ERAD2B
   KLMA_10394_misf -> KLMA_10394_misf_G1  (endoplasmic reticulum)

3473. KLMA_10394_ER no real function3
   KLMA_10394_misf_G1 -> KLMA_10394_misf_G2  (endoplasmic reticulum)

3474. KLMA_10394_ER no real function4
   KLMA_10394_misf_G2 -> KLMA_10394_misf_G3  (endoplasmic reticulum)

3475. KLMA 10394 GPImisfoldII
   KLMA_10394_misf_G3 -> KLMA_10394_misf_G4  (endoplasmic reticulum)

3476. KLMA_10394_Survaliancecplx formation of misfoled protein_Yos9p_Hrd3p_Hrd1p_Usa1p_Der1p
   KLMA_10394_misf_G4 -> KLMA_10394_misf_G5  (endoplasmic reticulum)

3477. KLMA 10394 ERAD sec Dsk2p Rad23p Uba1p complex
   KLMA 10394 misf G6 -> KLMA 10394 misfolding  (cytoplasm)

3478. KLMA_10394_degradation_misfolding_c
   KLMA 10394 misfolding -> KLMA 10394 subunit  (cytoplasm)

3479. r_KLMA_10394_subunit_degradation
   767 ATP + 767 H2O + KLMA 10394 subunit -> 767 H+ + 767 ADP + 767 phosphate + 56 L-glycine + 46 L-serine + 22 L-glutamate + 14 L-glutamine + 19 L-aspartate + 66 L-alanine + 18 L-asparagine + 22 L-arginine + 25 L-threonine + 9 L-cysteine + 14 L-tryptophan + 13 L-methionine + 56 L-leucine + 43 L-valine + 50 L-isoleucine + 29 L-lysine + 22 L-proline + 4 L-histidine + 43 L-phenylalanine + 20 L-tyrosine  (cytoplasm)

3480. KLMA_10394_cycle_accumulation
   KLMA_10394_misf -> KLMA_10394_misf2  (endoplasmic reticulum)

3481. KLMA_10394 Mature
   KLMA_10394[Golgi] -> KLMA 10394 mature[Golgi]  (Golgi)

3482. KLMA_10402_ERAD2B
   KLMA_10402_misf -> KLMA_10402_misf_G1  (endoplasmic reticulum)

3483. KLMA_10402_ER no real function3
   KLMA_10402_misf_G1 -> KLMA_10402_misf_G2  (endoplasmic reticulum)

3484. KLMA_10402_ER no real function4
   KLMA_10402_misf_G2 -> KLMA_10402_misf_G3  (endoplasmic reticulum)

3485. KLMA 10402 GPImisfoldII
   KLMA_10402_misf_G3 -> KLMA_10402_misf_G4  (endoplasmic reticulum)

3486. KLMA_10402_Survaliancecplx formation of misfoled protein_Yos9p_Hrd3p_Hrd1p_Usa1p_Der1p
   KLMA_10402_misf_G4 -> KLMA_10402_misf_G5  (endoplasmic reticulum)

3487. KLMA 10402 ERAD sec Dsk2p Rad23p Uba1p complex
   KLMA 10402 misf G6 -> KLMA 10402 misfolding  (cytoplasm)

3488. KLMA_10402_degradation_misfolding_c
   KLMA 10402 misfolding -> KLMA 10402 subunit  (cytoplasm)

3489. r_KLMA_10402_subunit_degradation
   1004 ATP + 1004 H2O + KLMA 10402 subunit -> 1004 H+ + 1004 ADP + 1004 phosphate + 41 L-glycine + 85 L-serine + 47 L-glutamate + 28 L-glutamine + 38 L-aspartate + 37 L-alanine + 46 L-asparagine + 41 L-arginine + 45 L-threonine + 8 L-cysteine + 9 L-tryptophan + 16 L-methionine + 76 L-leucine + 45 L-valine + 47 L-isoleucine + 59 L-lysine + 33 L-proline + 17 L-histidine + 32 L-phenylalanine + 24 L-tyrosine  (cytoplasm)

3490. KLMA_10402_cycle_accumulation
   KLMA_10402_misf -> KLMA_10402_misf2  (endoplasmic reticulum)

3491. KLMA_10402 Mature
   KLMA_10402[Golgi] -> KLMA 10402 mature[Golgi]  (Golgi)

3492. KLMA_10429 folding into m
   KLMA 10429 peptide -> KLMA 10429 folding  (mitochondrion)

3493. KLMA_10429 Misfolding
   KLMA 10429 folding -> KLMA 10429 misfolding  (mitochondrion)

3494. KLMA_10429 Misfolding
   KLMA 10429 misfolding -> KLMA 10429 subunit  (mitochondrion)

3495. KLMA_10437 folding into p
   KLMA 10437 peptide -> KLMA 10437 folding  (peroxisome)

3496. KLMA_10437 Misfolding
   KLMA 10437 folding -> KLMA 10437 misfolding  (peroxisome)

3497. KLMA_10437 Misfolding
   KLMA 10437 misfolding -> KLMA 10437 subunit  (peroxisome)

3498. KLMA_10439 folding into m
   KLMA 10439 peptide -> KLMA 10439 folding  (mitochondrion)

3499. KLMA_10439 Misfolding
   KLMA 10439 folding -> KLMA 10439 misfolding  (mitochondrion)

3500. KLMA_10439 Misfolding
   KLMA 10439 misfolding -> KLMA 10439 subunit  (mitochondrion)

3501. KLMA_10475_ERAD2B
   KLMA_10475_misf -> KLMA_10475_misf_G1  (endoplasmic reticulum)

3502. KLMA_10475_ER no real function3
   KLMA_10475_misf_G1 -> KLMA_10475_misf_G2  (endoplasmic reticulum)

3503. KLMA_10475_ER no real function4
   KLMA_10475_misf_G2 -> KLMA_10475_misf_G3  (endoplasmic reticulum)

3504. KLMA 10475 GPImisfoldII
   KLMA_10475_misf_G3 -> KLMA_10475_misf_G4  (endoplasmic reticulum)

3505. KLMA_10475_Survaliancecplx formation of misfoled protein_Yos9p_Hrd3p_Hrd1p_Usa1p_Der1p
   KLMA_10475_misf_G4 -> KLMA_10475_misf_G5  (endoplasmic reticulum)

3506. KLMA 10475 ERAD sec Dsk2p Rad23p Uba1p complex
   KLMA 10475 misf G6 -> KLMA 10475 misfolding  (cytoplasm)

3507. KLMA_10475_degradation_misfolding_c
   KLMA 10475 misfolding -> KLMA 10475 subunit  (cytoplasm)

3508. r_KLMA_10475_subunit_degradation
   660 ATP + 660 H2O + KLMA 10475 subunit -> 660 H+ + 660 ADP + 660 phosphate + 42 L-glycine + 43 L-serine + 26 L-glutamate + 11 L-glutamine + 15 L-aspartate + 32 L-alanine + 24 L-asparagine + 16 L-arginine + 22 L-threonine + 15 L-cysteine + 9 L-tryptophan + 20 L-methionine + 51 L-leucine + 41 L-valine + 39 L-isoleucine + 25 L-lysine + 16 L-proline + 6 L-histidine + 31 L-phenylalanine + 25 L-tyrosine  (cytoplasm)

3509. KLMA_10475_cycle_accumulation
   KLMA_10475_misf -> KLMA_10475_misf2  (endoplasmic reticulum)

3510. KLMA_10475 Mature
   KLMA_10475[Golgi] -> KLMA 10475 mature[Golgi]  (Golgi)

3511. KLMA_10493 folding into m
   KLMA 10493 peptide -> KLMA 10493 folding  (mitochondrion)

3512. KLMA_10493 Misfolding
   KLMA 10493 folding -> KLMA 10493 misfolding  (mitochondrion)

3513. KLMA_10493 Misfolding
   KLMA 10493 misfolding -> KLMA 10493 subunit  (mitochondrion)

3514. KLMA 10498 M9 ERAD2B
   KLMA_10498_M9_misf -> KLMA_10498_M9_misf_G1  (endoplasmic reticulum)

3515. KLMA 10498 M9 GPImisfoldII
   KLMA_10498_M9_misf_G3 -> KLMA_10498_M9_misf_G4  (endoplasmic reticulum)

3516. KLMA 10498 M9 sec Cue1p Ubc6p Ubc7p Hrd1p Hrd3p Der1p complex
   KLMA_10498_M9_misf_G4 -> KLMA_10498_M9_misf_G5  (endoplasmic reticulum)